AGORA2 Clostridioides difficile 630, a genome-scale metabolic model of Clostridioides difficile 630: subsystems with one or two reactions

Cyanoamino acid metabolism
1. 3-cyano-L-alanine carboxy-lyase (3-aminopropiononitrile-forming)
   L-3-Cyanoalanine + 2 H+ ⇌ 3-Aminopropiononitrile + CO2  (cytosol)
   Genes: aspD
2. (Z)-phenylacetaldehyde-oxime hydro-lyase
   (Z)-Phenylacetaldehyde oxime ⇌ Benzyl cyanide + H2O  (cytosol)
   Genes: CDIF630_RS09090 or WP_011860813.1 or WP_003437830.1 or CDIF630_RS18955

Steroid metabolism
1. Acetyl-CoA:cortisol O-acetyltransferase
   Acetyl-CoA + cortisol ⇌ CoA + Hydrocortisone acetate  (cytosol)
   Genes: epsC

Tropane, piperidine and pyridine alkaloid biosynthesis
1. acetyl-CoA:pseudotropine O-acetyltransferase
   Acetyl-CoA + Pseudotropine ⇌ Acetylpseudotropine + CoA  (cytosol)
   Genes: KNZ77_RS03910 or KNZ77_RS11910 or ptb
2. acyl-CoA:pseudotropine O-acyltransferase
   Acyl coenzyme A + Pseudotropine ⇌ CoA + H+ + O-Acylpseudotropine  (cytosol)
   Genes: KNZ77_RS03910 or KNZ77_RS11910 or ptb

Phosphonate and phosphinate metabolism
1. 2 aminoethylphosphonate pyruvate transaminase, EC 2.6.1.37
   (2-Aminoethyl)phosphonate + Pyruvate → L-alanine + Phosphonoacetaldehyde  (cytosol)
   Genes: CDIF630_RS15625

Heparan sulfate degradation
1. 4IV-alpha-N-acetyl-D-glucosaminyltransferase
   beta-D-Glucuronyl-1,3-D-galactosylproteoglycan + UDP-N-acetyl-alpha-D-glucosamine(2-) ⇌ alpha-N-Acetyl-D-glucosaminyl-(1->4)-beta-D-glucuronosyl-(1->3)- beta-D-galactosyl-(1->3)-beta-D-galactosyl-(1->4)-beta-D- xylos... <Preview truncated at 128 characters> + H+ + UDP  (cytosol)
   Genes: WP_011861625.1

Tetrahydrobiopterin metabolism
1. Sepiapterin aminohydrolase
   H2O + H+ + Sepiapterin ⇌ Ammonium + Xanthopterin-B2  (cytosol)
   Genes: CDIF630_RS14855
2. GTP Cyclohydrolase I, EC 3.5.4.16
   GTP + H2O → 7,8-dihydroneopterin 3-triphosphate(4-) + Formate + H+  (cytosol)
   Genes: 272563.8.1521_1.peg

Atrazine degradation
1. biuret amidohydrolase
   Biuret + H2O ⇌ Allophanate + Ammonium  (cytosol)
   Genes: def or def or CDIF630_RS14260 or CDIF630_RS09800
2. Biuret amidohydrolase
   Biuret + H2O + H+ ⇌ CO2 + Ammonium + Urea  (cytosol)
   Genes: def or def or CDIF630_RS09800 or CDIF630_RS14260

C5-branched dibasic acid metabolism
1. (3S)-citryl-CoA oxaloacetate-lyase (acetyl-CoA-forming)
   (3S)-Citryl-CoA ⇌ Acetyl-CoA + H+ + Oxaloacetate  (cytosol)
   Genes: WP_003438164.1 or CDIF630_RS08145 or WP_003438634.1

Caffeine metabolism
1. Caffeate carboxy-lyase
   trans-caffeate + H+ ⇌ 3,4-Dihydroxystyrene + CO2  (cytosol)
   Genes: aspD

Toluene degradation
1. 4-Carboxymethyl-4-methylbut-2-en-1,4-olide methylmutase
   4-Methylmuconolactone ⇌ 3-Methylmuconolactone  (cytosol)
   Genes: WP_003425290.1

Nucleotide sugar metabolism
1. CDP-3,6-dideoxy-D-glucose 2-epimerase
   CDP-3,6-dideoxy-D-glucose ⇌ CDP-3,6-dideoxy-D-mannose  (cytosol)
   Genes: CDIF630_RS05895

Polyketide sugar unit biosynthesis
1. CDP-4-dehydro-3,6-dideoxy-D-glucose:NAD+ 3-oxydoreductase
   CDP-4-dehydro-3-6-dideoxy-D-glucose + H2O + NAD+ ⇌ CDP-4-dehydro-6-deoxy-D-glucose + H+ + NADH  (cytosol)
   Genes: WP_011861450.1
2. CDP-4-dehydro-3,6-dideoxy-D-glucose:NADP+ 3-oxydoreductase
   CDP-4-dehydro-3-6-dideoxy-D-glucose + H2O + NADP+ ⇌ CDP-4-dehydro-6-deoxy-D-glucose + H+ + NADPH  (cytosol)
   Genes: WP_011861450.1

Aminobenzoate degradation
1. Dihydrophloroglucinol hydrolase
   Dihydrophloroglucinol + H2O ⇌ 3-Hydroxy-5-oxohexanoate + H+  (cytosol)
   Genes: CDIF630_RS18745

Nicotine degradation
1. 2,6-dihydroxypseudooxynicotine hydrolase
   2,6-Dihydroxypseudooxynicotine + H2O ⇌ 2,6-Dihydroxypyridine + 4-Methylaminobutyrate + H+  (cytosol)
   Genes: CDIF630_RS18745

Vitamin C metabolism
1. 2, 3-Dioxo-L-Gulonate Decarboxylase (L-Lyxonate-Forming), EC 4.1.1.-
   (4R,5S)-4,5,6-trihydroxy-2,3-dioxohexanoate + H2O → CO2 + L-lyxonate  (cytosol)
   Genes: aspD
2. 2, 3-Dioxo-L-Gulonate Decarboxylase (L-Xylonate-Forming), EC 4.1.1.-
   (4R,5S)-4,5,6-trihydroxy-2,3-dioxohexanoate + H2O → CO2 + L-xylonate  (cytosol)
   Genes: aspD

Alkaloid synthesis
1. Ecgonine Isomerase, cytoplasmic
   ecgonine ⇌ pseudoecgonine  (cytosol)
   Genes: CDIF630_RS02900

Ascorbate and aldarate metabolism
1. galactarate dehydratase, EC 4.2.1.42
   D-Galactarate → 5-Dehydro-4-deoxy-D-glucarate + H2O  (cytosol)
   Genes: WP_003439843.1

tRNA Charging
1. Glutamyl-tRNA synthetase, EC 6.1.1.17
   ATP + L-glutamate + tRNA (Glu) → AMP + L-Glutamyl-tRNA(Glu) + Diphosphate  (cytosol)
   Genes: CDIF630_RS00545

Bile acid synthesis
1. Propanoyl Coenzyme A C-Acyltransferase cytosolic
   3a,7a-Dihydroxy-5b-24-oxocholestanoyl-CoA + CoA → chenodeoxycholoyl coenzyme a + Propanoyl-CoA  (cytosol)
   Genes: CDIF630_RS09305
2. Alcohol Dehydrogenase Bile Acid Biosynthesis
   NAD+ + 5beta-cholestane-3alpha,7alpha,26-triol ⇌ H+ + NADH + 3alpha,7alpha-dihydroxy-5beta-cholestan-26-al  (cytosol)
   Genes: WP_003435962.1 or CDIF630_RS16990 or CDIF630_RS02285 or WP_011861825.1 or WP_011861386.1 or CDIF630_RS16295 or CDIF630_RS12995 or CDIF630_RS16495

Biosynthesis of siderophore group nonribosomal peptides
1. isochorismatase, EC 3.3.2.1
   H2O + Isochorismate → 2,3-Dihydro-2,3-dihydroxybenzoate + Pyruvate  (cytosol)
   Genes: CDIF630_RS19840
2. Isochorismate pyruvate-lyase (salicylate-forming), EC 4.1.99.-
   Isochorismate → Pyruvate + Salicylic acid, o-Hydroxybenzoic acid  (cytosol)
   Genes: splB or CDIF630_RS01955

Lipopolysaccharide biosynthesis
1. 3-deoxy-manno-octulosonate cytidylyltransferase, EC 2.7.7.38
   CTP + 3-Deoxy-D-manno-2-octulosonate → CMP-3-deoxy-D-manno-octulosonate + Diphosphate  (cytosol)
   Genes: KNZ77_RS10455 or CDIF630_RS11910

Taurine and hypotaurine metabolism
1. 3-Sulfoalanine Carboxy-Lyase, EC 4.1.1.15, 4.1.1.29
   L-cysteate(1-) + H+ → CO2 + Taurine  (cytosol)
   Genes: CDIF630_RS05115 or WP_011861997.1 or WP_011860979.1
2. L-arginine:taurine amidinotransferase
   L-arginine + Taurine ⇌ Ornithine + Taurocyamine  (cytosol)
   Genes: KNZ77_RS15355 or CDIF630_RS12930 or CDIF630_RS16995 or CDIF630_RS11770 or fsa

Histone phosphorylation
1. [Protein]-L-serine epimerase
   Protein serine ⇌ [Protein]-D-serine  (cytosol)
   Genes: CDIF630_RS19485 or murI
2. ATP:protein-L-histidine N(pi)-phosphotransferase
   ATP + Protein histidine → ADP + H+ + Protein N-pros-phosphohistidine  (cytosol)
   Genes: KNZ77_RS05735 or CDIF630_RS06685

Limonene and pinene degradation
1. cis-2-Methyl-5-isopropylhexa-2,5-dienal dehydrogenase
   cis-2-Methyl-5-isopropylhexa-2,5-dienal + H2O + NAD+ ⇌ cis-2-Methyl-5-isopropylhexa-2,5-dienoic acid + 2 H+ + NADH  (cytosol)
   Genes: KNZ77_RS16025 or CDIF630_RS17645
2. trans-2-Methyl-5-isopropylhexa-2,5-dienal dehydrogenase
   H2O + NAD+ + trans-2-Methyl-5-isopropylhexa-2,5-dienal ⇌ 2 H+ + NADH + trans-2-Methyl-5-isopropylhexa-2,5-dienoic acid  (cytosol)
   Genes: KNZ77_RS16025 or CDIF630_RS17645

Chloroalkane and chloroalkene degradation
1. 3-oxopropanoate synthase, EC 4.1.1.-
   Acetaldehyde + CO2 → H+ + 3-oxopropanoate  (cytosol)
   Genes: aspD

Naphthalene degradation
1. Spore photoproduct lyase (EC 4.1.99.-)
   2-Methylnaphthalene + Fumarate → Naphthyl-2-methyl-succinic acid  (cytosol)
   Genes: splB or CDIF630_RS01955

Oxalate metabolism
1. Oxalate carboxy-lyase
   H+ + oxalate(2-) ⇌ CO2 + Formate  (cytosol)
   Genes: pyrF
2. Oxalate:CoA ligase (AMP-forming), EC 6.2.1.8
   ATP + CoA + H+ + oxalate(2-) ⇌ AMP + oxalyl-CoA + Diphosphate  (cytosol)
   Genes: CDIF630_RS18785 or WP_011861967.1

Oxidative phosphorylation
1. Inorganic Diphosphatase, EC 3.6.1.1
   H2O + Diphosphate → H+ + 2 phosphate  (cytosol)
   Genes: CDIF630_RS02280 or KNZ77_RS02270

Vitamin A metabolism
1. Retinol Dehydrogenase (All-Trans), EC 1.1.1.1, 1.1.1.105
   NAD+ + All-trans-Retinol ⇌ H+ + NADH + All-trans-Retinal  (cytosol)
   Genes: CDIF630_RS16295 or WP_011861386.1 or CDIF630_RS12995 or CDIF630_RS16495 or WP_011861825.1 or CDIF630_RS16990 or CDIF630_RS02285 or WP_003435962.1
2. Retinol Isomerase (11-Cis), EC 5.2.1.7
   All-trans-Retinol ⇌ 11-cis-retinol  (cytosol)
   Genes: WP_011861867.1

Lipoate metabolism
1. RE1944, EC 2.3.1.65
   ATP + Lipoate ⇌ lipoyl-AMP(1-) + Diphosphate  (cytosol)
   Genes: CDIF630_RS04335 or CDIF630_RS00520 or CDIF630_RS09220

Carbon fixation in photosynthetic organisms
1. Sedoheptulose 1,7-bisphosphate 1-phosphohydrolase
   H2O + Sedoheptulose 1,7-bisphosphate → phosphate + Sedoheptulose 7-phosphate  (cytosol)
   Genes: CDIF630_RS12205 or WP_009895786.1 or CDIF630_RS04355

Selenoamino acid metabolism
1. Se-Adenosylselenohomocysteine Hydrolase, EC 3.3.1.1
   H2O + Se-Adenosylselenohomocysteine → Adenosine + Selenohomocysteine  (cytosol)
   Genes: CDIF630_RS19840
2. Selenophosphate Synthase, EC 2.7.9.3
   ATP + H2O + Selenide → AMP + phosphate + Selenophosphate  (cytosol)
   Genes: CDIF630_RS13790 or (WP_011860639.1 or CDIF630_RS01155)

ROS detoxification
1. Superoxide Dismutase, EC 1.15.1.1
   2 H+ + 2 superoxide → Hydrogen peroxide + O2  (cytosol)
   Genes: CDIF630_RS09105
2. hydrogen peroxide reductase (thioredoxin), EC 1.11.1.7
   Hydrogen peroxide + Reduced thioredoxin → 2 H2O + Oxidized thioredoxin  (cytosol)
   Genes: CDIF630_RS13050 or CDIF630_RS16625 or WP_003430156.1 or KNZ77_RS07375 or CDIF630_RS09435 or WP_004453775.1

Others
1. triphosphoribosyl-dephospho-CoA synthase
   ATP + Dephospho-CoA + H+ ⇌ Adenine + 2-(5-triphosphoribosyl)-3-dephospho-CoA  (cytosol)
   Genes: CDIF630_RS14315 or CDIF630_RS19040 or upp
2. Peptide-methionine thioredoxin-disulfide S-oxidoreductase
   H2O + Peptide-L-methionine + Oxidized thioredoxin ⇌ Peptide-L-methionine (R)-S-oxide + Reduced thioredoxin  (cytosol)
   Genes: CDIF630_RS12075

Unassigned
1. ATP:(R)-Glycerate 3-Phosphotransferase Ec:2.7.1.31
   ATP + D-glycerate → 3-Phospho-D-glycerate + ADP + H+  (cytosol)
   Genes: (CDIF630_RS16880 or WP_011861810.1) or CDIF630_RS07640